iNpar (maureencarey/paradigm): Exchange and demand reactions
Organism: an organism or community that the file does not name
154 reactions.

Boundary reactions, extracellular, both ways: L-Asparagine; L-Aspartate; Copper; Dodecanoate (n-C12:0); Iron (Fe3+); Sn-Glycero-3-phosphocholine; Glycerophosphoserine; Gamma-butyrobetaine; Glycerol 3-phosphate; Myo-Inositol; Potassium; Sodium; Putrescine; Tetradecanoate (n-C14:0); Urea CH4N2O; Zinc; H+; Citrate; Cold adapted KDO(2)-lipid (A); L-Carnitine; Sn-Glycero-3-phospho-1-inositol; Reduced glutathione; L-Histidine; L-Isoleucine; IMP; L-Lysine; Magnesium; Manganese; Molybdate; Octadecenoate (n-C18:1); Ornithine; Phosphate; Sulfate; Trehalose; KDO(2)-lipid IV(A); H2O; Ergosterol; Hexadecanoate (n-C16:0); Hexadecenoate (n-C16:1); Octadecanoate (n-C18:0); L-Glutamate; O2; Sulfite; Zymosterol; D-Glucose; Ammonium; Sucrose; Spermidine; Choline sulfate; Thiosulfate; Calcium; L-Arginine; Fe2+; IDP; Cys Gly; L-Glutamine; Glycine betaine; L-Leucine; L-Valine; Nickel; Two linked disacharide pentapeptide and tripeptide murein units (uncrosslinked, middle of chain); Phosphatidylethanolamine (18:0/18:2(9Z,12Z)); Phosphatidylethanolamine (18:1(11Z)/18:2(9Z,12Z)); Phosphatidylethanolamine (18:1(11Z)/18:3(5Z,9Z,12Z)); Phosphatidylethanolamine (18:1(9Z)/18:1(9Z)); Phosphatidylethanolamine (18:1(9Z)/18:4(5Z,9Z,12Z,15Z)); Phosphatidylglycerophosphate (1-(11Z)-octadecenoyl,2-hexadecanoyl, 18:1(11Z)/16:0); R Acetoin; Cadmium; Crotonobetaine; ARSENOBETAINE C5H11AsO2; Proline betaine; Decanoate (n-C10:0); Sn-Glycero-3-phosphoethanolamine; Glycerophosphoglycerol; Choline; Hexanoate (n-C6:0); Core oligosaccharide lipid A; KDO(2)-lipid (A); Octanoate (n-C8:0); Tungstate; Fecosterol; Chromate; Two disacharide linked murein units, pentapeptide corsslinked tripeptide (A2pm->A2pm) (middle of chain); 1-Phosphatidyl-D-myo-inositol (1-(9Z)-octadecenoyl,2-hexadecanoyl, 18:1(9Z)/16:0); Phosphatidylethanolamine (18:0/18:1(9Z)); Phosphatidylethanolamine (18:1(9Z)/18:2(9Z,12Z)); Phosphatidylglycerol (1-(11Z)-octadecenoyl,2-hexadecanoyl, 18:1(11Z)/16:0); Phosphatidylglycerol (1-(9Z)-octadecenoyl,2-hexadecanoyl, 18:1(9Z)/16:0); Phosphatidylglycerophosphate (1-(9Z)-octadecenoyl,2-hexadecanoyl, 18:1(9Z)/16:0); Ectoine; Tetradecenoate (n-C14:1); Episterol; Phosphatidylethanolamine (18:0/18:3(5Z,9Z,12Z)); Phosphatidylethanolamine (18:0/18:4(5Z,9Z,12Z,15Z)); Phosphatidylethanolamine (18:1(11Z)/18:1(9Z)); Phosphatidylethanolamine (18:1(11Z)/18:4(5Z,9Z,12Z,15Z)); Phosphatidylethanolamine (18:2(9Z,12Z)/18:3(5Z,9Z,12Z)); Glycerol 2-phosphate; Lanosterol; 2-(beta-D-Glucosyl)-sn-glycerol; 1-Phosphatidyl-D-myo-inositol (1-(11Z)-octadecenoyl,2-hexadecanoyl, 18:1(11Z)/16:0); Phosphatidylethanolamine (18:1(9Z)/18:3(5Z,9Z,12Z)); Phosphatidylethanolamine (dihexadecanoyl, n-C16:0); Phosphatidylethanolamine (dihexadec-9enoyl, n-C16:1); Phosphatidylglycerol (didodecanoyl, n-C12:0); Phosphatidylglycerol (ditetradecanoyl, n-C14:0); Phosphatidylglycerol (dioctadec-11-enoyl, n-C18:1); Heptosyl-glucosyl-heptosyl-heptosyl-kdo2-lipidA; Phosphatidylglycerophosphate (dihexadec-9-enoyl, n-C16:1); Heptosyl-glucosyl-heptosyl-heptosyl-kdo2-lipidA (glucosediamine); Phosphatidylglycerophosphate (dioctadecanoyl, n-C18:0); Phosphatidylserine (ditetradecanoyl, n-C14:0); Phosphatidylserine (dioctadecanoyl, n-C18:0); 1,2-dihexadec-9-enoyl-sn-glycerol 3-phosphate; Phosphatidylethanolamine (ditetradec-7-enoyl, n-C14:1); Phosphatidylglycerol (dihexadec-9-enoyl, n-C16:1); Phosphatidylglycerophosphate (dihexadecanoyl, n-C16:0); Phosphatidylglycerophosphate (dioctadec-11-enoyl, n-C18:1); Two disacharide linked murein units, tripeptide crosslinked tripeptide (A2pm->A2pm) (middle of chain); Two linked disacharide tripeptide murein units (uncrosslinked, middle of chain); Phosphatidylserine (didodecanoyl, n-C12:0); Phosphatidylserine (dihexadecanoyl, n-C16:0); Phosphatidylserine (ditetradec-7-enoyl, n-C14:1); Phosphatidylserine (dihexadec-9-enoyl, n-C16:1); Phosphatidylethanolamine (ditetradecanoyl, n-C14:0); Phosphatidylglycerol (dihexadecanoyl, n-C16:0); Phosphatidylglycerophosphate (didodecanoyl, n-C12:0); Phosphatidylglycerophosphate (ditetradec-7-enoyl, n-C14:1); 1,2-didodecanoyl-sn-glycerol 3-phosphate; 1,2-dioctadecanoyl-sn-glycerol 3-phosphate; 1,2-dioctadec-11-enoyl-sn-glycerol 3-phosphate; Phosphatidylserine (dioctadec-11-enoyl, n-C18:1); Phosphatidylethanolamine (didodecanoyl, n-C12:0); Phosphatidylethanolamine (dioctadecanoyl, n-C18:0); Phosphatidylethanolamine (dioctadec-11-enoyl, n-C18:1); Phosphatidylglycerol (ditetradec-7-enoyl, n-C14:1); Phosphatidylglycerol (dioctadecanoyl, n-C18:0); Phosphatidylglycerophosphate (ditetradecanoyl, n-C14:0); 1,2-ditetradec-7-enoyl-sn-glycerol 3-phosphate; 1,2-ditetradecanoyl-sn-glycerol 3-phosphate; 1,2-dihexadecanoyl-sn-glycerol 3-phosphate; protein; Tryptophanyl-Threonyl-Tyrosine; Tyrosyl-Phenylalanyl-Tyrosine; Threonyl-Tyrosyl-Methionine; Phenylalanyl-Phenylalaninyl-Threonine; Beta-1,3/1,4-glucan (Barley, n=1500, Glc beta1->3,4 Glc); Prolyl-Prolyl-Proline; Menaquinone 7.

Boundary reactions, extracellular, both ways: Methionyl-Tryptophanyl-Phenylalanine; Oxidized glutathione; Beta-1,3/1,4-glucan (Barley, n=6, Glc beta1->3,4 Glc); Hydrogen peroxide.